One subsystem of P1_B11 (Mvgnu/glyclact), a genome-scale metabolic model of an organism or community that the file does not name: 194 reactions and 189 genes (part 1 of 2).
The model file names no subsystems; reactions are grouped by the subsystem or pathway that their identifiers have in BiGG, VMH, KEGG or MetaCyc, so a group may be only a fragment of its pathway.

1. 2  hydroxymethyl phenol transport inout via proton symport
   2 Hydroxymethyl phenol [extracellular space] + H+ [extracellular space] <-> 2 Hydroxymethyl phenol [cytosol] + H+ [cytosol]

2. 2 Phosphoglycolate transport inout via proton symport
   2-Phosphoglycolate [extracellular space] + H+ [extracellular space] <-> 2-Phosphoglycolate [cytosol] + H+ [cytosol]

3. 3  AMP transport inout via proton symport
   3 AMP [extracellular space] + H+ [extracellular space] -> 3 AMP [cytosol] + H+ [cytosol]

4. 3  CMP transport in via proton symport
   3 CMP [extracellular space] + H+ [extracellular space] -> 3 CMP [cytosol] + H+ [cytosol]

5. 3  UMP transport in via proton symport
   3 UMP [extracellular space] + H+ [extracellular space] -> 3 UMP [cytosol] + H+ [cytosol]

6. N-Acetyl-D-glucosamine transport via PEP:Pyr PTS
   N-Acetyl-D-glucosamine [extracellular space] + Phosphoenolpyruvate [cytosol] -> N-Acetyl-D-glucosamine 6-phosphate [cytosol] + Pyruvate [cytosol]
   Genes: MHIAMECG_00860 or (MHIAMECG_00860 and MHIAMECG_02814) or (MHIAMECG_02192 and MHIAMECG_02386 and MHIAMECG_02387)

7. Galactose transport via PTS
   D-Galactose [extracellular space] + Phosphoenolpyruvate [cytosol] <-> D-Galactose 6-phosphate [cytosol] + Pyruvate [cytosol]
   Genes: MHIAMECG_00860 and MHIAMECG_01702 and MHIAMECG_01703

8. Lactose transport via PEP:Pyr PTS
   Lactose [extracellular space] + Phosphoenolpyruvate [cytosol] <-> Lactose-6-phosphate [cytosol] + Pyruvate [cytosol]
   Genes: MHIAMECG_01702 and MHIAMECG_01703

9. Adenosine transport in via proton symport
   Adenosine [extracellular space] + H+ [extracellular space] -> Adenosine [cytosol] + H+ [cytosol]
   Genes: MHIAMECG_01796

10. Dipeptide transport via ABC system ala-gln
   Ala-Gln [extracellular space] + ATP [cytosol] + H2O [cytosol] -> ADP [cytosol] + Ala-Gln [cytosol] + H+ [cytosol] + Phosphate [cytosol]
   Genes: MHIAMECG_03743

11. Dipeptide transport via ABC system ala-gly
   L-alanylglycine [extracellular space] + ATP [cytosol] + H2O [cytosol] -> ADP [cytosol] + L-alanylglycine [cytosol] + H+ [cytosol] + Phosphate [cytosol]
   Genes: MHIAMECG_03743

12. Dipeptide transport via ABC system ala-his
   Ala-His [extracellular space] + ATP [cytosol] + H2O [cytosol] -> ADP [cytosol] + Ala-His [cytosol] + H+ [cytosol] + Phosphate [cytosol]
   Genes: MHIAMECG_03743

13. Dipeptide transport via ABC system ala-leu
   Ala-Leu [extracellular space] + ATP [cytosol] + H2O [cytosol] -> ADP [cytosol] + Ala-Leu [cytosol] + H+ [cytosol] + Phosphate [cytosol]
   Genes: MHIAMECG_03743

14. Dipeptide transport via ABC system ala-thr
   Ala-L-Thr-L [extracellular space] + ATP [cytosol] + H2O [cytosol] -> ADP [cytosol] + Ala-L-Thr-L [cytosol] + H+ [cytosol] + Phosphate [cytosol]
   Genes: MHIAMECG_03743

15. L-alanine transport via ABC system
   L-Alanine [extracellular space] + ATP [cytosol] + H2O [cytosol] -> ADP [cytosol] + L-Alanine [cytosol] + H+ [cytosol] + Phosphate [cytosol]
   Genes: MHIAMECG_01266 or MHIAMECG_02161 or MHIAMECG_03733 or MHIAMECG_04203

16. Arbutin transport via PEPPyr PTS
   Arbutin [extracellular space] + Phosphoenolpyruvate [cytosol] -> Arbutin 6-phosphate [cytosol] + Pyruvate [cytosol]
   Genes: MHIAMECG_00860 or (MHIAMECG_01846 and MHIAMECG_02386 and MHIAMECG_02387)

17. L-arabinose transport via ABC system, EC 3.6.3.17
   L-Arabinose [extracellular space] + ATP [cytosol] + H2O [cytosol] -> ADP [cytosol] + L-Arabinose [cytosol] + H+ [cytosol] + Phosphate [cytosol]
   Genes: MHIAMECG_00439 and MHIAMECG_00440 and MHIAMECG_00441

18. L-arabinose transport via proton symport
   L-Arabinose [extracellular space] + H+ [extracellular space] -> L-Arabinose [cytosol] + H+ [cytosol]
   Genes: MHIAMECG_00930 or MHIAMECG_01168

19. L-ascorbate transport via PEP:Pyr PTS
   L-Ascorbate [extracellular space] + Phosphoenolpyruvate [cytosol] -> L-ascorbate-6-phosphate [cytosol] + Pyruvate [cytosol]
   Genes: MHIAMECG_00860

20. L-aspartate transport via ABC system, EC 3.6.3.21
   L-Aspartate [extracellular space] + ATP [cytosol] + H2O [cytosol] -> ADP [cytosol] + L-Aspartate [cytosol] + H+ [cytosol] + Phosphate [cytosol]
   Genes: MHIAMECG_01934 or MHIAMECG_02161 or MHIAMECG_03733 or MHIAMECG_04203

21. Beta Alanine transport in via proton symport
   Beta-Alanine [extracellular space] + H+ [extracellular space] -> Beta-Alanine [cytosol] + H+ [cytosol]
   Genes: MHIAMECG_02064

22. Biotin ABC transporter
   ATP [cytosol] + Biotin [extracellular space] + H2O [cytosol] -> ADP [cytosol] + Biotin [cytosol] + H+ [cytosol] + Phosphate [cytosol]
   Genes: MHIAMECG_01540 and MHIAMECG_04041 and MHIAMECG_04042 and MHIAMECG_04043

23. Butanesulfonate transport via ABC system
   ATP [cytosol] + Butanesulfonate [extracellular space] + H2O [cytosol] -> ADP [cytosol] + Butanesulfonate [cytosol] + H+ [cytosol] + Phosphate [cytosol]
   Genes: MHIAMECG_01390 and MHIAMECG_01391 and MHIAMECG_01392

24. Cadmium transport out via ABC system, EC 3.6.3.3, 3.6.3.46
   ATP [cytosol] + Cadmium [cytosol] + H2O [cytosol] -> ADP [cytosol] + Cadmium [extracellular space] + H+ [cytosol] + Phosphate [cytosol]
   Genes: MHIAMECG_01065 or MHIAMECG_02393

25. Cadminum transport out via antiport
   Cadmium [cytosol] + H+ [extracellular space] + Potassium [extracellular space] -> Cadmium [extracellular space] + H+ [cytosol] + Potassium [cytosol]
   Genes: MHIAMECG_03061

26. Potassium transport via uniport (facilitated diffusion)
   Potassium [extracellular space] <-> Potassium [cytosol]
   Genes: MHIAMECG_01295

27. Choline transport via ABC system
   ATP [cytosol] + Choline [extracellular space] + H2O [cytosol] -> ADP [cytosol] + Choline [cytosol] + H+ [cytosol] + Phosphate [cytosol]
   Genes: MHIAMECG_00152 or (MHIAMECG_01415 and MHIAMECG_02161) or (MHIAMECG_00953 and MHIAMECG_00954 and MHIAMECG_00955 and MHIAMECG_00956) or (MHIAMECG_00953 and MHIAMECG_00954 and MHIAMECG_00956 and MHIAMECG_00960)

28. Choline sulfate transport in via ABC system
   ATP [cytosol] + Choline sulfate [extracellular space] + H2O [cytosol] -> ADP [cytosol] + Choline sulfate [cytosol] + H+ [cytosol] + Phosphate [cytosol]
   Genes: MHIAMECG_00152 or (MHIAMECG_00953 and MHIAMECG_00954 and MHIAMECG_00955 and MHIAMECG_00956)

29. Citrate transport in via Mn complex
   Citrate [extracellular space] + H+ [extracellular space] + Manganese [extracellular space] -> Citrate [cytosol] + H+ [cytosol] + Manganese [cytosol]
   Genes: MHIAMECG_02183

30. Citrate transport in via Ni complex
   Citrate [extracellular space] + H+ [extracellular space] + Nickel [extracellular space] -> Citrate [cytosol] + H+ [cytosol] + Nickel [cytosol]
   Genes: MHIAMECG_02183

31. L-carnitine transport via ABC system
   ATP [cytosol] + L-Carnitine [extracellular space] + H2O [cytosol] -> ADP [cytosol] + L-Carnitine [cytosol] + H+ [cytosol] + Phosphate [cytosol]
   Genes: MHIAMECG_00152 or (MHIAMECG_00953 and MHIAMECG_00954 and MHIAMECG_00955 and MHIAMECG_00956)

32. Chromate transport out via proton antiport
   Chromate [cytosol] + H+ [extracellular space] -> Chromate [extracellular space] + H+ [cytosol]
   Genes: MHIAMECG_00727 or MHIAMECG_00728

33. Cytosine transport in via proton symport
   Cytosine [extracellular space] + H+ [extracellular space] -> Cytosine [cytosol] + H+ [cytosol]
   Genes: MHIAMECG_01796

34. Crotonobetaine transport in via ABC system
   ATP [cytosol] + Crotonobetaine [extracellular space] + H2O [cytosol] -> ADP [cytosol] + Crotonobetaine [cytosol] + H+ [cytosol] + Phosphate [cytosol]
   Genes: MHIAMECG_01497 or (MHIAMECG_00953 and MHIAMECG_00954 and MHIAMECG_00955 and MHIAMECG_00956)

35. L-cysteine transport via ABC system, EC 3.6.3.21
   ATP [cytosol] + L-Cysteine [extracellular space] + H2O [cytosol] -> ADP [cytosol] + L-Cysteine [cytosol] + H+ [cytosol] + Phosphate [cytosol]
   Genes: MHIAMECG_02161 or MHIAMECG_03733 or MHIAMECG_04203

36. Cytidine transport in via proton symport
   Cytidine [extracellular space] + H+ [extracellular space] -> Cytidine [cytosol] + H+ [cytosol]
   Genes: MHIAMECG_01203 or MHIAMECG_01818 or MHIAMECG_01857

37. Copper export via ATPase, EC 3.6.3.4
   ATP [cytosol] + Copper [cytosol] + H2O [cytosol] -> ADP [cytosol] + Copper [extracellular space] + H+ [cytosol] + Phosphate [cytosol]
   Genes: MHIAMECG_01064 or MHIAMECG_03707

38. D-alanine transport via proton symport
   D-Alanine [extracellular space] + H+ [extracellular space] -> D-Alanine [cytosol] + H+ [cytosol]
   Genes: MHIAMECG_01904 or MHIAMECG_03370 or MHIAMECG_03402 or MHIAMECG_03622

39. Dextrin transport in via proton symport
   Dextrin [extracellular space] + H+ [extracellular space] -> Dextrin [cytosol] + H+ [cytosol]

40. Dipeptide transport via ABC system  ala asp
   Ala L asp L [extracellular space] + ATP [cytosol] + H2O [cytosol] -> ADP [cytosol] + Ala L asp L [cytosol] + H+ [cytosol] + Phosphate [cytosol]
   Genes: MHIAMECG_03743 or (MHIAMECG_02483 and MHIAMECG_02484 and MHIAMECG_02485 and MHIAMECG_02486)

41. Dipeptide transport via ABC system  gly glu
   ATP [cytosol] + Gly glu L [extracellular space] + H2O [cytosol] -> ADP [cytosol] + Gly glu L [cytosol] + H+ [cytosol] + Phosphate [cytosol]
   Genes: MHIAMECG_03743 or (MHIAMECG_02483 and MHIAMECG_02484 and MHIAMECG_02485 and MHIAMECG_02486)

42. Dipeptide transport via ABC system  met ala
   ATP [cytosol] + H2O [cytosol] + Met L ala L C8H16N2O3S [extracellular space] -> ADP [cytosol] + H+ [cytosol] + Met L ala L C8H16N2O3S [cytosol] + Phosphate [cytosol]
   Genes: MHIAMECG_03743 or (MHIAMECG_02483 and MHIAMECG_02484 and MHIAMECG_02485 and MHIAMECG_02486)

43. Dipeptide transport via ABC system  gly asp
   ATP [cytosol] + Gly asp L [extracellular space] + H2O [cytosol] -> ADP [cytosol] + Gly asp L [cytosol] + H+ [cytosol] + Phosphate [cytosol]
   Genes: MHIAMECG_03743 or (MHIAMECG_02483 and MHIAMECG_02484 and MHIAMECG_02485 and MHIAMECG_02486)

44. Dipeptide transport via ABC system  gly pro L
   ATP [cytosol] + Gly pro L C7H12N2O3 [extracellular space] + H2O [cytosol] -> ADP [cytosol] + Gly pro L C7H12N2O3 [cytosol] + H+ [cytosol] + Phosphate [cytosol]
   Genes: MHIAMECG_03743 or (MHIAMECG_02483 and MHIAMECG_02484 and MHIAMECG_02485 and MHIAMECG_02486)

45. Dipeptide transport via ABC system  cgly
   ATP [cytosol] + Cys Gly [extracellular space] + H2O [cytosol] -> ADP [cytosol] + Cys Gly [cytosol] + H+ [cytosol] + Phosphate [cytosol]
   Genes: MHIAMECG_03743 or (MHIAMECG_02483 and MHIAMECG_02484 and MHIAMECG_02485 and MHIAMECG_02486)

46. Dipeptide transport via ABC system  ala glu
   Ala L glu L [extracellular space] + ATP [cytosol] + H2O [cytosol] -> ADP [cytosol] + Ala L glu L [cytosol] + H+ [cytosol] + Phosphate [cytosol]
   Genes: MHIAMECG_03743 or (MHIAMECG_02483 and MHIAMECG_02484 and MHIAMECG_02485 and MHIAMECG_02486)

47. Dipeptide transport via ABC system  gly asn
   ATP [cytosol] + Gly asn L [extracellular space] + H2O [cytosol] -> ADP [cytosol] + Gly asn L [cytosol] + H+ [cytosol] + Phosphate [cytosol]
   Genes: MHIAMECG_03743 or (MHIAMECG_02483 and MHIAMECG_02484 and MHIAMECG_02485 and MHIAMECG_02486)

48. D-serine transport via proton symport
   H+ [extracellular space] + D-Serine [extracellular space] -> H+ [cytosol] + D-Serine [cytosol]
   Genes: MHIAMECG_01904 or MHIAMECG_03402

49. Ethanesulfonate transport via ABC system
   ATP [cytosol] + Ethanesulfonate [extracellular space] + H2O [cytosol] -> ADP [cytosol] + Ethanesulfonate [cytosol] + H+ [cytosol] + Phosphate [cytosol]
   Genes: MHIAMECG_01390 and MHIAMECG_01391 and MHIAMECG_01392

50. Iron (II) transport via ABC system
   ATP [cytosol] + Fe2+ [extracellular space] + H2O [cytosol] -> ADP [cytosol] + Fe2+ [cytosol] + H+ [cytosol] + Phosphate [cytosol]
   Genes: MHIAMECG_01934 or MHIAMECG_02005 or MHIAMECG_02881 or (MHIAMECG_04317 and MHIAMECG_04318 and MHIAMECG_04319)

51. Iron (III) transport via ABC system, EC 3.6.3.30
   ATP [cytosol] + Iron (Fe3+) [extracellular space] + H2O [cytosol] -> ADP [cytosol] + Iron (Fe3+) [cytosol] + H+ [cytosol] + Phosphate [cytosol]
   Genes: MHIAMECG_01733 or MHIAMECG_01934 or MHIAMECG_03845

52. Ferric iron uptake, plasma membrane
   Iron (Fe3+) [extracellular space] <-> Iron (Fe3+) [cytosol]
   Genes: MHIAMECG_01752

53. Iron  III  dicitrate transport via ABC system
   ATP [cytosol] + 2 Citrate [extracellular space] + Iron (Fe3+) [extracellular space] + H2O [cytosol] -> ADP [cytosol] + 2 Citrate [cytosol] + Iron (Fe3+) [cytosol] + H+ [cytosol] + Phosphate [cytosol]
   Genes: MHIAMECG_01783

54. Formate transport in via proton symport
   Formate [extracellular space] + H+ [extracellular space] -> Formate [cytosol] + H+ [cytosol]
   Genes: MHIAMECG_00230

55. D-fructose transport via PEP:Pyr PTS
   D-Fructose [extracellular space] + Phosphoenolpyruvate [cytosol] -> D-Fructose 1-phosphate [cytosol] + Pyruvate [cytosol]
   Genes: MHIAMECG_00860 or (MHIAMECG_02386 and MHIAMECG_02387) or (MHIAMECG_02341 and MHIAMECG_02386 and MHIAMECG_02387)

56. D-fructose transport in via proton symport (periplasm)
   D-Fructose [periplasm] + H+ [periplasm] -> D-Fructose [cytosol] + H+ [cytosol]

57. Fumarate reversible transport via symport
   Fumarate [extracellular space] + H+ [extracellular space] -> Fumarate [cytosol] + H+ [cytosol]
   Genes: MHIAMECG_02171 or MHIAMECG_03184

58. Galactarate transport in via proton symport
   D Galactarate [extracellular space] + H+ [extracellular space] -> D Galactarate [cytosol] + H+ [cytosol]
   Genes: MHIAMECG_03310

59. Galactitol transport via PEP:Pyr PTS
   Galactitol [extracellular space] + Phosphoenolpyruvate [cytosol] -> Galactitol 1-phosphate [cytosol] + Pyruvate [cytosol]
   Genes: MHIAMECG_00860

60. D-galacturonate transport via proton symport, reversible
   D-Galacturonate [extracellular space] + H+ [extracellular space] -> D-Galacturonate [cytosol] + H+ [cytosol]
   Genes: MHIAMECG_03615

61. D-galactose transport via ABC system, EC 3.6.3.17
   ATP [cytosol] + D-Galactose [extracellular space] + H2O [cytosol] -> ADP [cytosol] + D-Galactose [cytosol] + H+ [cytosol] + Phosphate [cytosol]
   Genes: MHIAMECG_01167

62. D galactose transport in via proton symport
   D-Galactose [extracellular space] + H+ [extracellular space] -> D-Galactose [cytosol] + H+ [cytosol]
   Genes: MHIAMECG_00930

63. D-glucosamine transport via PEP:Pyr PTS
   D-Glucosamine [extracellular space] + Phosphoenolpyruvate [cytosol] -> D-Glucosamine 6-phosphate [cytosol] + Pyruvate [cytosol]
   Genes: MHIAMECG_00860 or (MHIAMECG_02386 and MHIAMECG_02387 and MHIAMECG_02814)

64. Gamma butyrobetaine transport in via ABC system
   ATP [cytosol] + Gamma-butyrobetaine [extracellular space] + H2O [cytosol] -> ADP [cytosol] + Gamma-butyrobetaine [cytosol] + H+ [cytosol] + Phosphate [cytosol]
   Genes: MHIAMECG_00953 and MHIAMECG_00954 and MHIAMECG_00955 and MHIAMECG_00956

65. D gluconate transport via proton symport
   D Gluconate [extracellular space] + H+ [extracellular space] -> D Gluconate [cytosol] + H+ [cytosol]

66. D-glucuronate transport via proton symport, reversible
   D-Glucuronate [extracellular space] + H+ [extracellular space] -> D-Glucuronate [cytosol] + H+ [cytosol]
   Genes: MHIAMECG_03615

67. D-glucose transport via ABC system, EC 3.6.3.17
   ATP [cytosol] + D-Glucose [extracellular space] + H2O [cytosol] -> ADP [cytosol] + D-Glucose [cytosol] + H+ [cytosol] + Phosphate [cytosol]
   Genes: MHIAMECG_01167 or MHIAMECG_01168

68. D-glucose transport via PEP:Pyr PTS
   D-Glucose [extracellular space] + Phosphoenolpyruvate [cytosol] -> D-Glucose 6-phosphate [cytosol] + Pyruvate [cytosol]
   Genes: MHIAMECG_00860 or (MHIAMECG_00860 and MHIAMECG_02814) or (MHIAMECG_00860 and MHIAMECG_02814 and MHIAMECG_03710) or (MHIAMECG_02386 and MHIAMECG_02387 and MHIAMECG_02388)

69. L-glutamine transport via ABC system, EC 3.6.3.21
   ATP [cytosol] + L-Glutamine [extracellular space] + H2O [cytosol] -> ADP [cytosol] + L-Glutamine [cytosol] + H+ [cytosol] + Phosphate [cytosol]
   Genes: MHIAMECG_02161 or MHIAMECG_03733 or MHIAMECG_04203 or (MHIAMECG_03749 and MHIAMECG_03750 and MHIAMECG_03751) or (MHIAMECG_00254 and MHIAMECG_00255 and MHIAMECG_00256 and MHIAMECG_00257)

70. L-glutamate transport via ABC system, EC 3.6.3.21
   ATP [cytosol] + L-Glutamate [extracellular space] + H2O [cytosol] -> ADP [cytosol] + L-Glutamate [cytosol] + H+ [cytosol] + Phosphate [cytosol]
   Genes: MHIAMECG_00582 or MHIAMECG_01934 or MHIAMECG_02161 or MHIAMECG_03733 or MHIAMECG_04203

71. L glutamate transport via proton symport  reversible
   L-Glutamate [extracellular space] + H+ [extracellular space] -> L-Glutamate [cytosol] + H+ [cytosol]
   Genes: MHIAMECG_01527 or MHIAMECG_03374

72. Na+/glutamate symport
   L-Glutamate [extracellular space] + Sodium [extracellular space] -> L-Glutamate [cytosol] + Sodium [cytosol]
   Genes: MHIAMECG_01423 or MHIAMECG_01527

73. Glycerol 3 phosphate transport in via proton symport
   Glycerol 3-phosphate [extracellular space] + H+ [extracellular space] -> Glycerol 3-phosphate [cytosol] + H+ [cytosol]
   Genes: MHIAMECG_03388

74. Glycine betaine transport via ABC system
   ATP [cytosol] + Glycine betaine [extracellular space] + H2O [cytosol] -> ADP [cytosol] + Glycine betaine [cytosol] + H+ [cytosol] + Phosphate [cytosol]
   Genes: MHIAMECG_01497 or MHIAMECG_02705 or (MHIAMECG_01415 and MHIAMECG_02161) or (MHIAMECG_03326 and MHIAMECG_03327 and MHIAMECG_03328) or (MHIAMECG_00953 and MHIAMECG_00954 and MHIAMECG_00955 and MHIAMECG_00956)

75. Glycine betaine transport via proton symport, reversible
   Glycine betaine [extracellular space] + H+ [extracellular space] -> Glycine betaine [cytosol] + H+ [cytosol]
   Genes: MHIAMECG_03804

76. Sn-Glycerol 3-phosphate transport via ABC system, EC 3.6.3.20
   ATP [cytosol] + Glycerol 3-phosphate [extracellular space] + H2O [cytosol] -> ADP [cytosol] + Glycerol 3-phosphate [cytosol] + H+ [cytosol] + Phosphate [cytosol]
   Genes: MHIAMECG_01169

77. Gly-Cys ABC transporters
   ATP [cytosol] + Gly-Cys [extracellular space] + H2O [cytosol] -> ADP [cytosol] + Gly-Cys [cytosol] + Phosphate [cytosol]
   Genes: MHIAMECG_03743

78. Dipeptide transport via ABC system gly-gln
   ATP [cytosol] + Gly-Gln [extracellular space] + H2O [cytosol] -> ADP [cytosol] + Gly-Gln [cytosol] + H+ [cytosol] + Phosphate [cytosol]
   Genes: MHIAMECG_03743

79. Tripeptide transport
   ATP [cytosol] + Glycine-glycine-glutamine tripeptide [extracellular space] + H2O [cytosol] -> ADP [cytosol] + Glycine-glycine-glutamine tripeptide [cytosol] + H+ [cytosol] + Phosphate [cytosol]
   Genes: MHIAMECG_03743

80. Gly-Leu ABC transporters
   ATP [cytosol] + Gly-Leu [extracellular space] + H2O [cytosol] -> ADP [cytosol] + Gly-Leu [cytosol] + Phosphate [cytosol]
   Genes: MHIAMECG_03743

81. Dipeptide transport via ABC system gly-met
   ATP [cytosol] + Gly-Met [extracellular space] + H2O [cytosol] -> ADP [cytosol] + Gly-Met [cytosol] + H+ [cytosol] + Phosphate [cytosol]
   Genes: MHIAMECG_03743

82. Gly-Phe ABC transporters
   ATP [cytosol] + Gly-Phe [extracellular space] + H2O [cytosol] -> ADP [cytosol] + Gly-Phe [cytosol] + Phosphate [cytosol]
   Genes: MHIAMECG_03743

83. Gly-Try ABC transporters
   ATP [cytosol] + Gly-Tyr [extracellular space] + H2O [cytosol] -> ADP [cytosol] + Gly-Tyr [cytosol] + Phosphate [cytosol]
   Genes: MHIAMECG_03743

84. GMP transport inout via proton symport
   GMP [extracellular space] + H+ [extracellular space] -> GMP [cytosol] + H+ [cytosol]

85. Glutathione transport
   ATP [cytosol] + Reduced glutathione [extracellular space] + H2O [cytosol] -> ADP [cytosol] + Reduced glutathione [cytosol] + H+ [cytosol] + Phosphate [cytosol]
   Genes: MHIAMECG_01934 or MHIAMECG_02161 or (MHIAMECG_01625 and MHIAMECG_02161)

86. Hexanesulfonate transport via ABC system
   ATP [cytosol] + H2O [cytosol] + Hexanesulfonate [extracellular space] -> ADP [cytosol] + H+ [cytosol] + Hexanesulfonate [cytosol] + Phosphate [cytosol]
   Genes: MHIAMECG_01390 and MHIAMECG_01391 and MHIAMECG_01392

87. Mercury transport
   Mercury charged 2 [extracellular space] <-> Mercury charged 2 [cytosol]
   Genes: MHIAMECG_01063

88. L-histidine transport via ABC system, EC 3.6.3.21
   ATP [cytosol] + H2O [cytosol] + L-Histidine [extracellular space] -> ADP [cytosol] + H+ [cytosol] + L-Histidine [cytosol] + Phosphate [cytosol]
   Genes: MHIAMECG_02161 or MHIAMECG_03733 or MHIAMECG_04203

89. L histidine reversible transport via proton symport
   H+ [extracellular space] + L-Histidine [extracellular space] -> H+ [cytosol] + L-Histidine [cytosol]
   Genes: MHIAMECG_01855 or MHIAMECG_03372

90. Hydroxymethl pyrimidine phosphate ABC transport
   4-Amino-5-hydroxymethyl-2-methylpyrimidine [extracellular space] + ATP [cytosol] + H2O [cytosol] -> 4-Amino-5-hydroxymethyl-2-methylpyrimidine [cytosol] + ADP [cytosol] + H+ [cytosol] + Phosphate [cytosol]
   Genes: (MHIAMECG_02453 and MHIAMECG_02454) or (MHIAMECG_02453 and MHIAMECG_02454 and MHIAMECG_02455)

91. Ydroxyphenylacetate transport in via proton symporter
   4-Hydroxyphenylacetate [extracellular space] + H+ [extracellular space] -> 4-Hydroxyphenylacetate [cytosol] + H+ [cytosol]

92. Hydroquinone transport inout via proton symport
   H+ [extracellular space] + Hydroquinone [extracellular space] <-> H+ [cytosol] + Hydroquinone [cytosol]

93. L-isoleucine transport via ABC system
   ATP [cytosol] + H2O [cytosol] + L-Isoleucine [extracellular space] -> ADP [cytosol] + H+ [cytosol] + L-Isoleucine [cytosol] + Phosphate [cytosol]
   Genes: MHIAMECG_01266 or MHIAMECG_02161 or MHIAMECG_03733 or MHIAMECG_04203

94. L isoleucine reversible transport via proton symport
   H+ [extracellular space] + L-Isoleucine [extracellular space] -> H+ [cytosol] + L-Isoleucine [cytosol]
   Genes: MHIAMECG_00518

Subsystem: Transport